Cardiolipin Biosynthesis CL(18:2(9Z,12Z)/16:1(9Z)/18:2(9Z,12Z)/22:5(4Z,7Z,10Z,13Z,16Z)) (SMP0071191, PW072207)

Organism: Mus musculus
Category: Metabolite Pathway / Metabolic
Propagated by homology from SMP0029295

Description:
Cardiolipin (CL) is an important component of the inner mitochondrial membrane where it constitutes about 20% of the total lipid composition. It is essential for the optimal function of numerous enzymes that are involved in mitochondrial energy metabolism (Wikipedia). Cardiolipin biosynthesis occurs mainly in the mitochondria, but there also exists an alternative synthesis route for CDP-diacylglycerol that takes place in the endoplasmic reticulum. This second route may supplement this pathway. All membrane-localized enzymes are coloured dark green in the image. First, dihydroxyacetone phosphate (or glycerone phosphate) from glycolysis is used by the cytosolic enzyme glycerol-3-phosphate dehydrogenase [NAD(+)] to synthesize sn-glycerol 3-phosphate. Second, the mitochondrial outer membrane enzyme glycerol-3-phosphate acyltransferase esterifies an acyl-group to the sn-1 position of sn-glycerol 3-phosphate to form 1-acyl-sn-glycerol 3-phosphate (lysophosphatidic acid or LPA). Third, the enzyme 1-acyl-sn-glycerol-3-phosphate acyltransferase converts LPA into phosphatidic acid (PA or 1,2-diacyl-sn-glycerol 3-phosphate) by esterifying an acyl-group to the sn-2 position of the glycerol backbone. PA is then transferred to the inner mitochondrial membrane to continue cardiolipin synthesis. Fourth, magnesium-dependent phosphatidate cytidylyltransferase catalyzes the conversion of PA into CDP-diacylglycerol. Fifth, CDP-diacylglycerol--glycerol-3-phosphate 3-phosphatidyltransferase synthesizes phosphatidylglycerophosphate (PGP). Sixth, phosphatidylglycerophosphatase and protein-tyrosine phosphatase dephosphorylates PGP to form phosphatidylglycerol (PG). Last, cardiolipin synthase catalyzes the synthesis of cardiolipin by transferring a phosphatidyl group from a second CDP-diacylglycerol to PG. It requires a divalent metal cation cofactor.

Proteins:
Glycerol-3-phosphate acyltransferase 1, mitochondrial (Gpam, Q61586); Phosphatidylglycerophosphatase and protein-tyrosine phosphatase 1 (Ptpmt1, Q66GT5); CDP-diacylglycerol--glycerol-3-phosphate 3-phosphatidyltransferase, mitochondrial (Pgs1, Q8BHF7); Phosphatidate cytidylyltransferase 2 (Cds2, Q99L43); 1-acyl-sn-glycerol-3-phosphate acyltransferase epsilon (Agpat5, Q9D1E8); Cardiolipin synthase (CMP-forming) (Crls1, Q80ZM8); Glycerol-3-phosphate dehydrogenase [NAD(+)], cytoplasmic (Gpd1, P13707)

Metabolites:
CDP-DG(18:2(9Z,12Z)/16:1(9Z)); CDP-DG(18:2(9Z,12Z)/22:5(4Z,7Z,10Z,13Z,16Z)); CL(18:2(9Z,12Z)/16:1(9Z)/18:2(9Z,12Z)/22:5(4Z,7Z,10Z,13Z,16Z)); Coenzyme A; Cytidine monophosphate; Cytidine triphosphate; Dihydroxyacetone phosphate; Glycerol 3-phosphate; Hydrogen Ion; LPA(18:2(9Z,12Z)/0:0); Linoleoyl-CoA; NAD; NADH; PA(18:2(9Z,12Z)/16:1(9Z)); PG(18:2(9Z,12Z)/16:1(9Z)); PGP(18:2(9Z,12Z)/16:1(9Z)); Palmitoleyl-CoA; Phosphate; Pyrophosphate; Water

Steps:
1. NADH + Dihydroxyacetone phosphate + Hydrogen Ion => NAD + Glycerol 3-phosphate; enzyme: Glycerol-3-phosphate dehydrogenase [NAD(+)], cytoplasmic (Gpd1)
2. Linoleoyl-CoA + Glycerol 3-phosphate => Coenzyme A + LPA(18:2(9Z,12Z)/0:0); enzyme: Glycerol-3-phosphate acyltransferase 1, mitochondrial (Gpam)
3. LPA(18:2(9Z,12Z)/0:0) + Palmitoleyl-CoA => Coenzyme A + PA(18:2(9Z,12Z)/16:1(9Z)); enzyme: 1-acyl-sn-glycerol-3-phosphate acyltransferase epsilon (Agpat5)
4. Transport: PA(18:2(9Z,12Z)/16:1(9Z)) [Mitochondrial Outer Membrane] => PA(18:2(9Z,12Z)/16:1(9Z)) [Mitochondrial Inner Membrane]
5. Cytidine triphosphate + PA(18:2(9Z,12Z)/16:1(9Z)) => CDP-DG(18:2(9Z,12Z)/16:1(9Z)) + Pyrophosphate; enzyme: Phosphatidate cytidylyltransferase 2 (Cds2); EC 2.7.7.41
6. CDP-DG(18:2(9Z,12Z)/16:1(9Z)) + Glycerol 3-phosphate => Cytidine monophosphate + PGP(18:2(9Z,12Z)/16:1(9Z)); enzyme: CDP-diacylglycerol--glycerol-3-phosphate 3-phosphatidyltransferase, mitochondrial (Pgs1); EC 2.7.8.5
7. Water + PGP(18:2(9Z,12Z)/16:1(9Z)) => PG(18:2(9Z,12Z)/16:1(9Z)) + Phosphate; enzyme: Phosphatidylglycerophosphatase and protein-tyrosine phosphatase 1 (Ptpmt1)
8. PG(18:2(9Z,12Z)/16:1(9Z)) + CDP-DG(18:2(9Z,12Z)/22:5(4Z,7Z,10Z,13Z,16Z)) => Cytidine monophosphate + CL(18:2(9Z,12Z)/16:1(9Z)/18:2(9Z,12Z)/22:5(4Z,7Z,10Z,13Z,16Z)); enzyme: Cardiolipin synthase (CMP-forming) (Crls1)

Linked pathways:
Glycolysis via Dihydroxyacetone phosphate

References:
PMID 22409430